AGORA2 Escherichia coli CFT073: Purine synthesis
Organism: Escherichia coli CFT073
12 reactions and 14 genes.

1. adenylsuccinate lyase, EC 4.3.2.2
   N6-(1,2-Dicarboxyethyl)-AMP <-> AMP + Fumarate  (cytosol)
   Genes: (C_RS07045 or WP_000423742.1) or (C_RS07045 or WP_000423742.1)

2. adenylosuccinate lyase, EC 4.3.2.2
   (S)-2-[5-Amino-1-(5-phospho-D-ribosyl)imidazole-4-carboxamido]succinate <-> 5-Amino-1-(5-Phospho-D-ribosyl)imidazole-4-carboxamide + Fumarate  (cytosol)
   Genes: (WP_000423742.1 or C_RS07045) or (C_RS07045 or WP_000423742.1)

3. Phosphoribosylaminoimidazolecarboxamide Formyltransferase, EC 2.1.2.3
   10-Formyltetrahydrofolate + 5-Amino-1-(5-Phospho-D-ribosyl)imidazole-4-carboxamide <-> 5-Formamido-1-(5-phospho-D-ribosyl)imidazole-4-carboxamide + 5,6,7,8-Tetrahydrofolate  (cytosol)
   Genes: 199310.4.4663_12.peg

4. IMP Cyclohydrolase, EC 2.1.2.3, 3.5.4.10
   Water + IMP <-> 5-Formamido-1-(5-phospho-D-ribosyl)imidazole-4-carboxamide  (cytosol)
   Genes: 199310.4.4663_12.peg

5. Glutamine Phosphoribosyldiphosphate Amidotransferase, EC 2.4.2.14
   L-glutamine + Water + 5-Phospho-alpha-D-ribose 1-diphosphate -> L-glutamate + Diphosphate + 5-Phospho-beta-D-ribosylamine  (cytosol)
   Genes: 199310.4.2693.peg

6. phosphoribosylglycinamide synthetase, EC 6.3.4.13
   ATP + Glycine + 5-Phospho-beta-D-ribosylamine -> ADP + N1-(5-Phospho-D-ribosyl)glycinamide + proton + hydrogenphosphate  (cytosol)
   Genes: 199310.4.4662.peg

7. phosphoribosylglycinamide formyltransferase, irreversible, EC 2.1.2.2
   10-Formyltetrahydrofolate + N1-(5-Phospho-D-ribosyl)glycinamide -> N2-Formyl-N1-(5-phospho-D-ribosyl)glycinamide + proton + 5,6,7,8-Tetrahydrofolate  (cytosol)
   Genes: 199310.4.2118_4.peg or 199310.4.2119_4.peg or 199310.4.2848_3.peg

8. Phosphoribosylformylglycinamidine Synthase, EC 6.3.5.3
   ATP + N2-Formyl-N1-(5-phospho-D-ribosyl)glycinamide + L-glutamine + Water -> ADP + 2-(Formamido)-N1-(5-phospho-D-ribosyl)acetamidine + L-glutamate + proton + hydrogenphosphate  (cytosol)
   Genes: 199310.4.2905_5_6.peg or 199310.4.2905_5_6.peg

9. phosphoribosylaminoimidazole synthase, EC 6.3.3.1
   ATP + 2-(Formamido)-N1-(5-phospho-D-ribosyl)acetamidine -> ADP + 5-amino-1-(5-phospho-D-ribosyl)imidazole + 2 proton + hydrogenphosphate  (cytosol)
   Genes: 199310.4.2847_8.peg

10. Phosphoribosylaminoimidazole carboxylase, EC 4.1.1.21
   5-amino-1-(5-phospho-D-ribosyl)imidazole + ATP + Bicarbonate -> 5-amino-1-(5-phospho-D-ribosyl)imidazole-4-carboxylate + ADP + proton + hydrogenphosphate  (cytosol)
   Genes: 199310.4.602_9.peg or 199310.4.603_22.peg

11. phosphoribosylaminoimidazolesuccinocarboxamide synthase, EC 6.3.2.6
   5-amino-1-(5-phospho-D-ribosyl)imidazole-4-carboxylate + L-aspartate + ATP -> (S)-2-[5-Amino-1-(5-phospho-D-ribosyl)imidazole-4-carboxamido]succinate + ADP + proton + hydrogenphosphate  (cytosol)
   Genes: 199310.4.2834_10.peg

12. Insosine Kinase, EC 2.7.1.73
   ATP + Inosine -> ADP + proton + IMP  (cytosol)
   Genes: C_RS02745